One subsystem of Path2Models BMID000000140723, a genome-scale metabolic model of Salmonella dublin (strain CT_02021853): 33 reactions and 42 genes.
The model assigns no subsystems; reactions are grouped by the KEGG pathway of their KEGG reaction, so a group may be only a fragment of its pathway. Arrows are two-way because the pipeline did not curate directions.

reaction | equation | compartment | EC | gene rule | PMID
alpha-D-Glucose 6-phosphate ketol-isomerase | beta-D-fructofuranose 6-phosphate(2-) <=> alpha-D-glucose 6-phosphate(2-) | intracellular | 5.3.1.9 | SeD_A4615 or MetaCyc_GH9O_5189_MONOMER | -
alpha-D-Glucose 1-phosphate 1,6-phosphomutase | alpha-D-glucose 6-phosphate(2-) <=> alpha-D-glucose 1-phosphate(2-) | intracellular | 5.4.2.10, 5.4.2.2, 5.4.2.5, 5.4.2.6, 5.4.2.8 | SeD_A0806 or MetaCyc_GH9O_2836_MONOMER | -
UTP:alpha-D-glucose-1-phosphate uridylyltransferase | H(+) + diphosphate(3-) + UDP-D-glucose(2-) <=> H(+) + UTP (3-) + alpha-D-glucose 1-phosphate(2-) | intracellular | 2.7.7.9 | SeD_A1576 or SeD_A2438 or MetaCyc_GH9O_930_MONOMER or MetaCyc_GH9O_1487_MONOMER | -
UDP-glucose glucophosphohydrolase | H2O + UDP-D-glucose(2-) <=> 2 H(+) + UMP(2-) + alpha-D-glucose 1-phosphate(2-) | intracellular | 3.6.1.45, 3.6.1.8, 3.6.1.9 | SeD_A3268 | -
CTP:alpha-D-glucose-1-phosphate cytidylyltransferase | H(+) + diphosphate(3-) + CDP-D-glucose(2-) <=> H(+) + CTP(3-) + alpha-D-glucose 1-phosphate(2-) | intracellular | 2.7.7.33 | SeD_A2432 | -
ATP:alpha-D-glucose-1-phosphate adenylyltransferase | H(+) + ATP + alpha-D-glucose 1-phosphate(2-) <=> diphosphate(3-) + ADP-D-glucose | intracellular | 2.7.7.27 | SeD_A3906 or MetaCyc_GH9O_4380_MONOMER | -
ADP-glucose:1,4-alpha-D-glucan 4-alpha-D-glucosyltransferase | linear maltodextrin + ADP <=> ADP-D-glucose + linear maltodextrin | intracellular | 2.4.1.21 | SeD_A3905 | -
1,4-alpha-D-Glucan:1,4-alpha-D-glucan 6-alpha-D-(1,4-alpha-D-glucano)-transferase | linear maltodextrin <=> starch | intracellular | 2.4.1.18 | SeD_A3908 | -
1,4-alpha-D-Glucan glucanohydrolase | starch <=> starch + H2O | intracellular | 3.2.1.1 | SeD_A1280 or SeD_A4048 | -
1,4-alpha-D-Glucan:orthophosphate alpha-D-glucosyltransferase | linear maltodextrin + alpha-D-glucose 1-phosphate(2-) <=> starch + phosphate | intracellular | 2.4.1.1 | SeD_A3884 or SeD_A3904 | -
R09995 | alpha,alpha-trehalose <=> starch | intracellular | - | SeD_A1784 or SeD_A1785 or SeD_A3907 | -
1,4-alpha-D-Glucan:1,4-alpha-D-glucan 4-alpha-D-glycosyltransferase | maltose <=> D-glucopyranose + linear maltodextrin | intracellular | 2.4.1.25 | SeD_A3883 or SeD_A4407 | -
alpha,alpha-trehalose glucohydrolase | alpha,alpha-trehalose + H2O <=> 2 D-glucopyranose | intracellular | 3.2.1.28 | SeD_A1522 or SeD_A3978 | -
alpha,alpha-Trehalose-6-phosphate phosphoglucohydrolase | H2O + alpha,alpha-trehalose 6-phosphate(2-) <=> D-glucopyranose + beta-D-glucose 6-phosphate(2-) | intracellular | 3.2.1.122, 3.2.1.93 | SeD_A4834 | -
beta-D-Glucose 1-phosphate 1,6-phosphomutase | beta-D-glucose 1-phosphate(2-) <=> beta-D-glucose 6-phosphate(2-) | intracellular | 5.4.2.6 | - | -
D-Glucose-1-phosphate:D-glucose-1-phosphate 6-phosphotransferase | alpha-D-glucose 1,6-bisphosphate(4-) + alpha-D-glucose <=> 2 alpha-D-glucose 1-phosphate(2-) | intracellular | 2.7.1.41 | SeD_A1192 | -
ATP:alpha-D-glucose 6-phosphotransferase | H(+) + alpha-D-glucose 6-phosphate(2-) + ADP <=> ATP + alpha-D-glucose | intracellular | 2.7.1.1, 2.7.1.2 | SeD_A2765 | -
sucrose alpha-glucohydrolase | sucrose + H2O <=> beta-D-fructofuranose + alpha-D-glucose | intracellular | 3.2.1.20, 3.2.1.21, 3.2.1.22, 3.2.1.26, 3.2.1.48 | SeD_A4407 | -
D-Glucoside glucohydrolase | H2O + D-glucoside <=> a primary alcohol + alpha-D-glucose | intracellular | 3.2.1.21 | SeD_A2512 | -
maltose glucohydrolase | maltose + H2O <=> 2 alpha-D-glucose | intracellular | 3.2.1.20 | SeD_A4407 or SeD_A3883 | -
alpha-D-Glucose 6-phosphate phosphohydrolase | H2O + alpha-D-glucose 6-phosphate(2-) <=> phosphate + alpha-D-glucose | intracellular | 3.1.3.9 | SeD_A2765 | -
ATP:D-fructose 6-phosphotransferase | H(+) + ADP + beta-D-fructofuranose 6-phosphate(2-) <=> beta-D-fructofuranose + ATP | intracellular | 2.7.1.1, 2.7.1.4 | SeD_A0431 or SeD_A4464 | -
UDPglucose:D-glucose-6-phosphate 1-alpha-D-glucosyltransferase | H(+) + UDP + alpha,alpha-trehalose 6-phosphate(2-) <=> alpha-D-glucose 6-phosphate(2-) + UDP-D-glucose(2-) | intracellular | 2.4.1.15 | SeD_A1316 or MetaCyc_GH9O_1228_MONOMER | -
UDP-glucose:NAD+ 6-oxidoreductase | H2O + UDP-D-glucose(2-) + 2 NAD(+) <=> 3 H(+) + 2 NADH(2-) + UDP-alpha-D-glucuronate(3-) | intracellular | 1.1.1.22 | SeD_A2418 | -
UDP-glucose:glycogen 4-alpha-D-glucosyltransferase | UDP + Cellulose <=> UDP-D-glucose(2-) + Cellulose | intracellular | 2.4.1.12 | SeD_A3995 | -
1,4-beta-D-Glucan glucohydrolase | H2O + Cellulose <=> beta-D-glucose + Cellulose | intracellular | 3.2.1.21 | SeD_A2512 | -
cellobiose glucohydrolase | H2O + cellobiose <=> 2 beta-D-glucose | intracellular | 3.2.1.21 | SeD_A2512 | -
1,4-(1,3;1,4)-beta-D-Glucan 4-glucanohydrolase | H2O + Cellulose <=> cellobiose + Cellulose | intracellular | 3.2.1.4, 3.2.1.91 | SeD_A3993 | -
Pectin pectylhydrolase | H2O + a pectin <=> methanol + Pectate | intracellular | 3.1.1.11 | SeD_A0881 | -
protein-Npi-phospho-L-histidine:sugar phosphotransferase | 2 H(+) + Sucrose 6-phosphate + Protein histidine <=> sucrose + Protein N(pi)-phospho-L-histidine | intracellular | 2.7.1.69 | SeD_A2948 | -
R02780 | 2 H(+) + alpha,alpha-trehalose 6-phosphate(2-) + Protein histidine <=> alpha,alpha-trehalose + Protein N(pi)-phospho-L-histidine | intracellular | 2.7.1.69 | SeD_A2799 or SeD_A4835 | -
Protein-N(pai)-phosphohistidine:sugar N(pai)-phosphotransferase | 2 H(+) + maltose 6'-phosphate(2-) + Protein histidine <=> maltose + Protein N(pi)-phospho-L-histidine | intracellular | 2.7.1.69 | SeD_A2799 | -
Trehalose-6-phosphate phosphohydrolase | H2O + alpha,alpha-trehalose 6-phosphate(2-) <=> alpha,alpha-trehalose + phosphate | intracellular | 3.1.3.12 | SeD_A1315 or MetaCyc_GH9O_1227_MONOMER | -

Genes: SeD_A4615, MetaCyc_GH9O_5189_MONOMER, SeD_A0806, MetaCyc_GH9O_2836_MONOMER, SeD_A2765, SeD_A1576, SeD_A2438, MetaCyc_GH9O_930_MONOMER, MetaCyc_GH9O_1487_MONOMER, SeD_A2418, SeD_A0881, SeD_A0431, SeD_A4464, SeD_A3268, SeD_A2512, SeD_A4407, SeD_A3993, SeD_A2948, SeD_A3995, SeD_A2432, SeD_A1316, MetaCyc_GH9O_1228_MONOMER, SeD_A3906, MetaCyc_GH9O_4380_MONOMER, SeD_A3908, SeD_A1315, MetaCyc_GH9O_1227_MONOMER, SeD_A1522, SeD_A3978, SeD_A4834, SeD_A1280, SeD_A4048, SeD_A3883, SeD_A3884, SeD_A3904, SeD_A3905, SeD_A2799, SeD_A4835, SeD_A1784, SeD_A1785, SeD_A3907, SeD_A1192

Subsystem: Starch and sucrose metabolism